A KEGG organism pathway
Organism: Thalassovivens spotae (Prokaryotes > Bacteria > Alphaproteobacteria > Thalassovivens)
Projected from a reference pathway through KEGG orthologs, so not all of it need apply to this organism.
Only part of this genome's gene assignments is listed here.

Reaction sequence 1 (genes listed for only part of it):
1. Carbamoyl phosphate + L-Ornithine => L-Citrulline. Carbamoyl phosphate + L-Ornithine <=> Orthophosphate + L-Citrulline (R01398, EC 2.1.3.3). Catalysed by ornithine carbamoyltransferase: argF (UM181_01585).
2. L-Citrulline + L-Aspartate => N-(L-Arginino)succinate. Reaction R01954.
3. N-(L-Arginino)succinate => L-Arginine + Fumarate. N-(L-Arginino)succinate <=> Fumarate + L-Arginine (R01086, EC 4.3.2.1). Catalysed by argininosuccinate lyase: argH (UM181_10160).

Further reactions:
* Pyruvate => (S)-2-Acetolactate. (S)-2-Acetolactate + CO2 <=> 2 Pyruvate (R00226, EC 2.2.1.6). Catalysed by acetolactate synthase I/III small subunit: ilvN (UM181_00110).
* 2-Oxobutanoate => (S)-2-Aceto-2-hydroxybutanoate. Pyruvate + 2-Oxobutanoate <=> (S)-2-Aceto-2-hydroxybutanoate + CO2 (R08648, EC 2.2.1.6). Catalysed by acetolactate synthase I/III small subunit: ilvN.
* L-Aspartate => 4-Phospho-L-aspartate. ATP + L-Aspartate <=> ADP + 4-Phospho-L-aspartate (R00480, EC 2.7.2.4). Catalysed by aspartate kinase: UM181_10595.
* (2S,4S)-4-Hydroxy-2,3,4,5-tetrahydrodipicolinate => 2,3,4,5-Tetrahydrodipicolinate. 2,3,4,5-Tetrahydrodipicolinate + NAD+ + H2O <=> (2S,4S)-4-Hydroxy-2,3,4,5-tetrahydrodipicolinate + NADH + H+ (R04198, EC 1.17.1.8). Catalysed by 4-hydroxy-tetrahydrodipicolinate reductase: dapB (UM181_08525).
* (2S,4S)-4-Hydroxy-2,3,4,5-tetrahydrodipicolinate => 2,3,4,5-Tetrahydrodipicolinate. 2,3,4,5-Tetrahydrodipicolinate + NADP+ + H2O <=> (2S,4S)-4-Hydroxy-2,3,4,5-tetrahydrodipicolinate + NADPH + H+ (R04199, EC 1.17.1.8). Catalysed by 4-hydroxy-tetrahydrodipicolinate reductase: dapB.
* 2,3,4,5-Tetrahydrodipicolinate => N-Succinyl-2-L-amino-6-oxoheptanedioate. Succinyl-CoA + 2,3,4,5-Tetrahydrodipicolinate + H2O <=> CoA + N-Succinyl-2-L-amino-6-oxoheptanedioate (R04365, EC 2.3.1.117). Catalysed by 2,3,4,5-tetrahydropyridine-2,6-dicarboxylate N-succinyltransferase: dapD (UM181_05750).
* N-Acetyl-L-glutamate => N-Acetyl-L-glutamate 5-phosphate. ATP + N-Acetyl-L-glutamate <=> ADP + N-Acetyl-L-glutamate 5-phosphate (R02649, EC 2.7.2.8). Catalysed by acetylglutamate kinase: argB (UM181_01845).
* N-Acetyl-L-glutamate 5-phosphate => N-Acetyl-L-glutamate 5-semialdehyde. N-Acetyl-L-glutamate 5-semialdehyde + Orthophosphate + NADP+ <=> N-Acetyl-L-glutamate 5-phosphate + NADPH + H+ (R03443, EC 1.2.1.38). Catalysed by N-acetyl-gamma-glutamyl-phosphate reductase: argC (UM181_14380).
* 2-Dehydro-3-deoxy-D-arabino-heptonate 7-phosphate => 3-Dehydroquinate. 2-Dehydro-3-deoxy-D-arabino-heptonate 7-phosphate <=> 3-Dehydroquinate + Orthophosphate (R03083, EC 4.2.3.4). Catalysed by 3-dehydroquinate synthase: aroB (UM181_14190).
* Phosphoenolpyruvate => Pyruvate. ATP + Pyruvate <=> ADP + Phosphoenolpyruvate (R00200, EC 2.7.1.40). Catalysed by pyruvate kinase: pyk (UM181_07795).
* L-Methionine => S-Adenosyl-L-methionine. Orthophosphate + Diphosphate + S-Adenosyl-L-methionine <=> ATP + L-Methionine + H2O (R00177, EC 2.5.1.6). Catalysed by S-adenosylmethionine synthetase: metK (UM181_11455).
* D-erythro-3-Methylmalate => 2-Oxobutanoate. 2-Oxobutanoate + CO2 + NADH + H+ <=> D-erythro-3-Methylmalate + NAD+ (R00994, EC 1.1.1.85). Catalysed by 3-isopropylmalate dehydrogenase: leuB (UM181_05350).
* (2R,3S)-3-Isopropylmalate => 4-Methyl-2-oxopentanoate. (2R,3S)-3-Isopropylmalate + NAD+ <=> 4-Methyl-2-oxopentanoate + CO2 + NADH + H+ (R10052, EC 1.1.1.85). Catalysed by 3-isopropylmalate dehydrogenase: leuB.
* L-Glutamine => L-Glutamate. 2 L-Glutamate + NADP+ <=> L-Glutamine + 2-Oxoglutarate + NADPH + H+ (R00114, EC 1.4.1.13). Catalysed by glutamate synthase (NADPH) large chain: gltB (UM181_05065).

The pathway described above: Biosynthesis of amino acids - Thalassovivens spotae
KEGG pathway tspo01230
Class: Pathway map

This map presents a modular architecture of the biosynthesis pathways of twenty amino acids, which may be viewed as consisting of the core part and its extensions. The core part is the KEGG module for conversion of three-carbon compounds from glyceraldehyde-3P to pyruvate, together with the pathways around serine and glycine. This KEGG module is the most conserved one in the KEGG MODULE database and is found in almost all the completely sequenced genomes. The extensions are the pathways containing the reaction modules RM001, RM033, RM032, and RM002 for biosynthesis of branched-chain amino acids (left) and basic amino acids (bottom), and the pathways for biosynthesis of histidine and aromatic amino acids (top right). It is interesting to note that the so-called essential amino acids that cannot be synthesized in human and other organisms generally appear in these extensions. Furthermore, the bottom extension of basic amino acids appears to be most divergent containing multiple pathways for lysine biosynthesis and multiple gene sets for arginine biosynthesis.

Modules complete in this genome:
* Isoleucine biosynthesis, threonine => 2-oxobutanoate => isoleucine (M00570)
